One subsystem of Cytophaga_hutchinsonii_ATCC_33406_SEED_model (yw595/SEED), a genome-scale metabolic model of Cytophaga hutchinsonii ATCC 33406: 4 reactions and 4 genes.

- ATP + L-Aspartate + H+ <-> ADP + 4-Phospho-L-aspartate in the cytosol. ATP:L-aspartate 4-phosphotransferase (EC 2.7.2.4), encoded by (peg.3547) or (peg.67).
- NADPH + 4-Phospho-L-aspartate -> NADP + Phosphate + L-Aspartate4-semialdehyde in the cytosol. L-Aspartate-4-semialdehyde:NADP+ oxidoreductase (phosphorylating) (EC 1.2.1.11), encoded by peg.129.
- NAD + L-Homoserine <-> NADH + H+ + L-Aspartate4-semialdehyde in the cytosol. L-Homoserine:NAD+ oxidoreductase (EC 1.1.1.3), encoded by peg.67.
- H2O + O-Phospho-L-homoserine -> Phosphate + H+ + L-Threonine in the cytosol. O-Phospho-L-homoserine phospho-lyase (adding water) (EC 4.2.99.2), encoded by peg.69.

Genes: peg.3547, peg.67, peg.129, peg.69

Subsystem: Threonine and Homoserine Biosynthesis